Fatty acid oxidation in Acinetobacter baumannii Naval 13
Subsystem of AGORA2 Acinetobacter baumannii Naval 13, a genome-scale metabolic model of Acinetobacter baumannii Naval 13, version 2.01. It holds 8 reactions and 11 genes.

1. acetyl-CoA C-acyltransferase (butanoyl-CoA) (r), EC 2.3.1.16
   Acetyl-CoA + Butanoyl-CoA <=> 3-Oxohexanoyl-CoA + CoA  (cytosol)
   Genes: (ACINNAV13_RS18680 or ACINNAV13_RS16630 or ACINNAV13_RS14270 or ACINNAV13_RS18725 or ACINNAV13_RS05775) or (ACINNAV13_RS18680 or ACINNAV13_RS18725 or ACINNAV13_RS05775 or ACINNAV13_RS11510 or ACINNAV13_RS07770 or ACINNAV13_RS16630 or ACINNAV13_RS07965 or ACINNAV13_RS14270)

2. acetyl-CoA C-acyltransferase (hexanoyl-CoA) (r), EC 2.3.1.16
   Acetyl-CoA + Hexanoyl-CoA (n-C6:0CoA) <=> 3-Oxooctanoyl-CoA + CoA  (cytosol)
   Genes: ACINNAV13_RS18680 or ACINNAV13_RS16630 or ACINNAV13_RS05775 or ACINNAV13_RS18725 or ACINNAV13_RS14270

3. acetyl-CoA C-acyltransferase (octanoyl-CoA) (r), EC 2.3.1.16
   Acetyl-CoA + Octanoyl-CoA (n-C8:0CoA) <=> 3-Oxodecanoyl-CoA + CoA  (cytosol)
   Genes: ACINNAV13_RS18725 or ACINNAV13_RS14270 or ACINNAV13_RS05775 or ACINNAV13_RS16630 or ACINNAV13_RS18680

4. acetyl-CoA C-acyltransferase (decanoyl-CoA) (r), EC 2.3.1.16
   Acetyl-CoA + Decanoyl-CoA (n-C10:0CoA) <=> 3-Oxododecanoyl-CoA + CoA  (cytosol)
   Genes: ACINNAV13_RS18725 or ACINNAV13_RS05775 or ACINNAV13_RS14270 or ACINNAV13_RS16630 or ACINNAV13_RS18680

5. acetyl-CoA C-acyltransferase (dodecanoyl-CoA) (r), EC 2.3.1.16
   Acetyl-CoA + Dodecanoyl-CoA (n-C12:0CoA) <=> 3-Oxotetradecanoyl-CoA + CoA  (cytosol)
   Genes: ACINNAV13_RS05775 or ACINNAV13_RS18725 or ACINNAV13_RS14270 or ACINNAV13_RS18680 or ACINNAV13_RS16630

6. acetyl-CoA C-acyltransferase (tetradecanoyl-CoA) (r), EC 2.3.1.16
   Acetyl-CoA + Tetradecanoyl-CoA (n-C14:0CoA) <=> 3-oxopalmitoyl-CoA(4-) + CoA  (cytosol)
   Genes: ACINNAV13_RS16630 or ACINNAV13_RS18680 or ACINNAV13_RS18725 or ACINNAV13_RS05775 or ACINNAV13_RS14270

7. Acetyl Coenzyme A Acp Transacylase, EC 2.3.1.38
   acyl carrier protein + Acetyl-CoA <=> Acetyl-ACP + CoA  (cytosol)
   Genes: unknown gene and ACINNAV13_RS20330

8. Malonyl Coenzyme A-Acp Transacylase, EC 2.3.1.85
   acyl carrier protein + Malonyl-CoA <=> CoA + Malonyl-[acyl-carrier protein]  (cytosol)
   Genes: ACINNAV13_RS11890 or ACINNAV13_RS10075